Glutamate metabolism in Escherichia coli UTI89
Subsystem of Escherichia coli UTI89 UPEC (Bhagyasri20/ScRNA_seq), a genome-scale metabolic model of Escherichia coli UTI89. It holds 7 reactions and 10 genes.
The model file names no subsystems; reactions are grouped by the subsystem or pathway that their identifiers have in BiGG, VMH, KEGG or MetaCyc, so a group may be only a fragment of its pathway.

1. Glutamate Decarboxylase (GLUDC), EC 4.1.1.15
   L-glutamate + H+ -> 4-Aminobutanoate + CO2  (cytosol)
   Genes: 364106.8.peg.1751 or 364106.8.peg.3962
   Rhea 17785, 17786; KEGG R00261; MetaNetX MNXR95942

2. 4-aminobutyrate transaminase (ABTAr)
   4-Aminobutanoate + 2-Oxoglutarate <-> L-glutamate + Succinic semialdehyde  (cytosol)
   Genes: 364106.8.peg.3004
   Rhea 23352, 23353; KEGG R01648; MetaNetX MNXR95186

3. L-Glutamate:NADP+ oxidoreductase (transaminating) (GLUOX)
   2 L-glutamate + NADP+ <-> 2-Oxoglutarate + L-glutamine + H+ + NADPH  (cytosol)
   Genes: 364106.8.peg.3605 and 364106.8.peg.3606
   Rhea 15501, 15502; KEGG R00114; MetaNetX MNXR100291

4. Glutamate synthase (NADH2) (GLUSx), EC 1.4.1.14
   2-Oxoglutarate + L-glutamine + H+ + NADH -> 2 L-glutamate + NAD+  (cytosol)
   Genes: 364106.8.3605_1.peg or 364106.8.3606_2.peg
   Rhea 13753, 13754; KEGG R00093; MetaNetX MNXR100289

5. Glutamine Synthetase (GLNS), EC 6.3.1.2
   ATP-energy + L-glutamate + Ammonium -> ADP + L-glutamine + H+ + phosphate  (cytosol)
   Genes: 364106.8.4343_18.peg
   Rhea 16169, 16170; KEGG R00253; MetaNetX MNXR100024

6. Glutaminase (GLUN), EC 1.4.1.13, 1.4.7.1, 3.5.1.2
   L-glutamine + H2O -> L-glutamate + Ammonium  (cytosol)
   Genes: 364106.8.1787.peg or 364106.8.621.peg
   Rhea 15889, 15890; KEGG R00256; MetaNetX MNXR100030

7. Glutamate synthase (NADPH) (GLUSy), EC 1.4.1.13
   2-Oxoglutarate + L-glutamine + H+ + NADPH -> 2 L-glutamate + NADP+  (cytosol)
   Genes: 364106.8.peg.3605 and 364106.8.peg.3606
   Rhea 15501, 15502; KEGG R00114; MetaNetX MNXR100291